# Sulfur cycle - Kosakonia sacchari
KEGG pathway ksa01320
Organism: Kosakonia sacchari (Prokaryotes > Bacteria > Enterobacteria > Kosakonia)
Projected from a reference pathway through KEGG orthologs, so not all of it need apply to this organism.
Class: Pathway map

Assimilatory sulfate reduction, sulfate => H2S (module M00176, complete in this genome)
Step 1: Sulfate => Adenylyl sulfate. ATP + Sulfate <=> Diphosphate + Adenylyl sulfate (R00529, EC 2.7.7.4). Catalysed by sulfate adenylyltransferase subunit 1: C813_20125; sulfate adenylyltransferase subunit 2: C813_20120.
Step 2: Adenylyl sulfate => 3'-Phosphoadenylyl sulfate. ATP + Adenylyl sulfate <=> ADP + 3'-Phosphoadenylyl sulfate (R00509, EC 2.7.1.25). Catalysed by adenylylsulfate kinase: C813_20130.
Step 3: 3'-Phosphoadenylyl sulfate => Sulfite. Thioredoxin + 3'-Phosphoadenylyl sulfate <=> Thioredoxin disulfide + Sulfite + Adenosine 3',5'-bisphosphate (R02021, EC 1.8.4.8). Catalysed by phosphoadenosine phosphosulfate reductase: C813_10510.
Step 4: Sulfite => Hydrogen sulfide. Hydrogen sulfide + 3 NADP+ + 3 H2O <=> Sulfite + 3 NADPH + 3 H+ (R00858, EC 1.8.1.2). Catalysed by sulfite reductase (NADPH) flavoprotein alpha-component: C813_10520, C813_20630; sulfite reductase (NADPH) hemoprotein beta-component: C813_10515.

Modules complete in this genome
* Cysteine biosynthesis, serine => cysteine (M00021)
* Assimilatory sulfate reduction, sulfate => H2S (M00176)
